1196171.3 (emmamglass/PATHGENN): beta-Alanine metabolism
Organism: Listeria monocytogenes serotype 4b str. 02-1103
6 reactions and 6 genes.
The model file names no subsystems; reactions are grouped by the subsystem or pathway that their identifiers have in BiGG, VMH, KEGG or MetaCyc, so a group may be only a fragment of its pathway.
The model names genes by KEGG entries, such as lmf:LMOf2365_0395. These are probably homologs, not this organism's own genes.

1. 3-Oxopropanoate:NAD+ oxidoreductase (decarboxylating, (rxn23817_c), EC 1.2.1.18, 1.2.1.27
   3-Oxopropanoate + NAD + CoA <-> NADH + CO2 + Acetyl-CoA  (cytosol)
   Genes: lmf:LMOf2365_0395

2. 3-Oxopropanoate:NADP+ oxidoreductase (decarboxylating, (rxn37807_c), EC 1.2.1.18
   NADP + CoA + 3-Oxopropanoate <-> NADPH + CO2 + Acetyl-CoA  (cytosol)
   Genes: lmf:LMOf2365_0395

3. 3-Hydroxypropionyl-CoA hydro-lyase (rxn32064_c), EC 4.2.1.116, 4.2.1.17
   3-Hydroxypropanoyl-CoA <-> H2O + Acrylyl-CoA  (cytosol)
   Genes: dex:HWD60_13890

4. L-Aspartate 1-Carboxy-Lyase (Beta-Alanine-Forming) (rxn00346_c), EC 4.1.1.11, 4.1.1.15
   L-Aspartate + H+ -> beta-Alanine + CO2  (cytosol)
   Genes: lmf:LMOf2365_2405 or lmf:LMOf2365_2334 or lmf:LMOf2365_1929

5. Pantoate:Beta-Alanine Ligase (Amp-Forming) (rxn35352_c), EC 6.3.2.1
   ATP + beta-Alanine + Pantoate -> PPi + AMP + 2 H+ + PAN  (cytosol)
   Genes: lmf:LMOf2365_1930

6. L-Alanine:3-oxopropanoate aminotransferase (rxn00656_c), EC 2.6.1.18
   L-Alanine + 3-Oxopropanoate <-> Pyruvate + beta-Alanine  (cytosol)

Genes: lmf:LMOf2365_0395, dex:HWD60_13890, lmf:LMOf2365_2405, lmf:LMOf2365_2334, lmf:LMOf2365_1929, lmf:LMOf2365_1930